# De Novo Triacylglycerol Biosynthesis TG(22:0/a-25:0/i-21:0) (SMP0106278, PW107319)

Organism: Rattus norvegicus
Category: Metabolic

## Summary
A triglyceride (TG, triacylglycerol, TAG, or triacylglyceride) is an ester derived from glycerol and three fatty acids. Triglycerides are the main constituents of body fat in humans and other animals, as well as vegetable fat. They are also present in the blood to enable the bidirectional transference of adipose fat and blood glucose from the liver, and are a major component of human skin oils (Wikipedia). De novo biosynthesis of triglycerides is also known as the phosphatidic acid pathway, and it is mainly associated with the liver and adipose tissue. All membrane-localized enzymes are coloured dark green in the image. First, dihydroxyacetone phosphate (or glycerone phosphate) from glycolysis is used by the cytosolic enzyme glycerol-3-phosphate dehydrogenase [NAD(+)] to synthesize sn-glycerol 3-phosphate. Second, the mitochondrial outer membrane enzyme glycerol-3-phosphate acyltransferase esterifies an acyl-group to the sn-1 position of sn-glycerol 3-phosphate to form 1-acyl-sn-glycerol 3-phosphate (lysophosphatidic acid or LPA). The next three steps are localized to the endoplasmic reticulum membrane. The enzyme 1-acyl-sn-glycerol-3-phosphate acyltransferase converts LPA into phosphatidic acid (1,2-diacyl-sn-glycerol 3-phosphate) by esterifying an acyl-group to the sn-2 position of the glycerol backbone. Next, magnesium-dependent phosphatidate phosphatase catalyzes the conversion of phosphatidic acid into diacylglycerol. Last, the enzyme diacylglycerol O-acyltransferase synthesizes triacylglycerol from diacylglycerol and a fatty acyl-CoA.

## Reactions
1. NADH + Dihydroxyacetone phosphate + Hydrogen Ion => NAD + Glycerol 3-phosphate; catalyst: Glycerol-3-phosphate dehydrogenase [NAD(+)], cytoplasmic (Gpd1l)
2. Docosanoyl-CoA + Glycerol 3-phosphate => Coenzyme A + LPA(22:0/0:0); catalyst: Glycerol-3-phosphate acyltransferase 2, mitochondrial (Gpat2)
3. Transport: LPA(22:0/0:0) [Mitochondrial Outer Membrane] => LPA(22:0/0:0) [Endoplasmic Reticulum Membrane]
4. Anteisopentacosanoyl-CoA + LPA(22:0/0:0) => Coenzyme A + PA(22:0/a-25:0); catalyst: 1-acylglycerol-3-phosphate O-acyltransferase 1
5. Water + PA(22:0/a-25:0) => DG(22:0/a-25:0/0:0) + Phosphate; catalyst: Lipin 2
6. DG(22:0/a-25:0/0:0) + Isoheneicosanoyl-CoA => Coenzyme A + TG(22:0/a-25:0/i-21:0); catalyst: Diacylglycerol O-acyltransferase (Dgat1)

## Linked pathways
Glycolysis via Dihydroxyacetone phosphate

## Proteins
Glycerol-3-phosphate dehydrogenase [NAD(+)] (Gpd1l, D3ZAP9); Glycerol-3-phosphate acyltransferase 2, mitochondrial (Gpat2, D3ZI76); 1-acylglycerol-3-phosphate O-acyltransferase 1; Lipin 2; Diacylglycerol O-acyltransferase 1 (Dgat1, Q9ERM3)

## Metabolites
Anteisopentacosanoyl-CoA; Coenzyme A; DG(22:0/a-25:0/0:0); Dihydroxyacetone phosphate; Docosanoyl-CoA; Glycerol 3-phosphate; Hydrogen Ion; Isoheneicosanoyl-CoA; LPA(22:0/0:0); NAD; NADH; PA(22:0/a-25:0); Phosphate; TG(22:0/a-25:0/i-21:0); Water